AGORA2 Staphylococcus aureus M1578: Beta-alanine metabolism
Organism: Staphylococcus aureus M1578
4 reactions and 3 genes.

1. Aminobutyraldehyde Dehydrogenase, EC 1.2.1.-, 1.2.1.19, 1.2.1.3
   4-Aminobutanal + H2O + NAD+ → 4-Aminobutanoate + 2 H+ + NADH  (cytosol)
   Genes: UES_RS13470 or UES_RS14360

2. 4-Aminobutyraldehyde:nad[c]+ oxidoreductase, EC 1.2.1.3
   4-Aminobutanal + H2O + NADP+ ⇌ 4-Aminobutanoate + 2 H+ + NADPH  (cytosol)
   Genes: UES_RS13470 or UES_RS14360

3. Aspartate 1-Decarboxylase, EC 4.1.1.11, 4.1.1.15
   L-aspartate + H+ → beta-alanine + CO2  (cytosol)
   Genes: 1158506.3.2503.peg

4. Beta-Aminopropion Aldehyde:NAD+ Oxidoreductase
   beta-Aminopropion aldehyde + H2O + NAD+ → beta-alanine + 2 H+ + NADH  (cytosol)
   Genes: UES_RS13470 or UES_RS14360

Genes: UES_RS13470, UES_RS14360, 1158506.3.2503.peg